One subsystem of Path2Models BMID000000140755, a genome-scale metabolic model of Treponema pallidum subsp. pertenue (strain Samoa D): 3 reactions and 2 genes.
The model assigns no subsystems; reactions are grouped by the KEGG pathway of their KEGG reaction, so a group may be only a fragment of its pathway. Arrows are two-way because the pipeline did not curate directions.

- ATP + L-glutamate + tRNA(Glu) ⇌ diphosphate(3-) + AMP + L-glutamyl-tRNA(Glu) in the intracellular. L-glutamate:tRNA(Glu) ligase (AMP-forming) (EC 6.1.1.17, 6.1.1.24), encoded by TPESAMD_0673. KEGG R05578.
- 2 CO(2) + 2 5'-deoxyadenosine + protoporphyrinogen(2-) + 2 L-methionine zwitterion ⇌ 2 S-adenosyl-L-methionine + coproporphyrinogen III(4-) in the intracellular. coproporphyrinogen-III:S-adenosyl-L-methionine oxidoreductase(decarboxylating) (EC 1.3.99.22), encoded by TPESAMD_0186. KEGG R06895.
- 2 H(+) + dioxygen + coproporphyrinogen III(4-) ⇌ 2 CO(2) + 2 H2O + protoporphyrinogen(2-) in the intracellular. Coproporphyrinogen:oxygen oxidoreductase(decarboxylating) (EC 1.3.3.3), encoded by TPESAMD_0186. KEGG R03220.

Subsystem: Porphyrin and chlorophyll metabolism